A KEGG organism pathway
Organism: Burkholderia sp. JP2-270 (Prokaryotes > Bacteria > Betaproteobacteria > Burkholderia)
Genes are placed on KEGG's reference pathway by orthology. The organism may not use every step.

Reaction sequence 1:
1) D-Fructose 6-phosphate => D-Glucosamine 6-phosphate. L-Glutamine + D-Fructose 6-phosphate <=> L-Glutamate + D-Glucosamine 6-phosphate (R00768, EC 2.6.1.16). Catalysed by glutamine---fructose-6-phosphate transaminase (isomerizing): glmS (DM992_04940), DM992_05760, glmS (DM992_14870), glmS (DM992_19795), glmS (DM992_27930).
2) D-Glucosamine 6-phosphate => alpha-D-Glucosamine 1-phosphate. alpha-D-Glucosamine 1-phosphate <=> D-Glucosamine 6-phosphate (R02060, EC 5.4.2.10). Catalysed by phosphoglucosamine mutase: DM992_15095.
3) alpha-D-Glucosamine 1-phosphate => N-Acetyl-alpha-D-glucosamine 1-phosphate. Acetyl-CoA + alpha-D-Glucosamine 1-phosphate <=> CoA + N-Acetyl-alpha-D-glucosamine 1-phosphate (R05332, EC 2.3.1.157). Catalysed by bifunctional UDP-N-acetylglucosamine pyrophosphorylase / glucosamine-1-phosphate N-acetyltransferase: glmU (DM992_04945).
4) N-Acetyl-alpha-D-glucosamine 1-phosphate => UDP-N-acetyl-alpha-D-glucosamine. UTP + N-Acetyl-alpha-D-glucosamine 1-phosphate <=> Diphosphate + UDP-N-acetyl-alpha-D-glucosamine (R00416, EC 2.7.7.23). Catalysed by bifunctional UDP-N-acetylglucosamine pyrophosphorylase / glucosamine-1-phosphate N-acetyltransferase: glmU.
5) UDP-N-acetyl-alpha-D-glucosamine => UDP-N-acetyl-3-(1-carboxyvinyl)-D-glucosamine. Phosphoenolpyruvate + UDP-N-acetyl-alpha-D-glucosamine <=> UDP-N-acetyl-3-(1-carboxyvinyl)-D-glucosamine + Orthophosphate (R00660, EC 2.5.1.7). Catalysed by UDP-N-acetylglucosamine 1-carboxyvinyltransferase: murA (DM992_02005), DM992_18305.
6) UDP-N-acetyl-3-(1-carboxyvinyl)-D-glucosamine => UDP-N-acetylmuramate. UDP-N-acetylmuramate + NAD+ <=> UDP-N-acetyl-3-(1-carboxyvinyl)-D-glucosamine + NADH + H+ (R03191, EC 1.3.1.98). Catalysed by UDP-N-acetylmuramate dehydrogenase: DM992_07185. Alternatively: UDP-N-acetylmuramate + NADP+ <=> UDP-N-acetyl-3-(1-carboxyvinyl)-D-glucosamine + NADPH + H+ (R03192, EC 1.3.1.98). Catalysed by UDP-N-acetylmuramate dehydrogenase: DM992_07185.

Reaction sequence 2:
1) Sedoheptulose 7-phosphate <=> D-glycero-beta-D-manno-Heptose 7-phosphate (R05645, EC 5.3.1.28). Catalysed by D-sedoheptulose 7-phosphate isomerase: DM992_02830.
2) D-glycero-beta-D-manno-Heptose 7-phosphate => D-glycero-beta-D-manno-Heptose 1,7-bisphosphate. ATP + D-glycero-beta-D-manno-Heptose 7-phosphate <=> ADP + D-glycero-beta-D-manno-Heptose 1,7-bisphosphate (R05646, EC 2.7.1.167). Catalysed by D-glycero-beta-D-manno-heptose-7-phosphate kinase: rfaE1 (DM992_16350).
3) D-glycero-beta-D-manno-Heptose 1,7-bisphosphate => D-glycero-beta-D-manno-Heptose 1-phosphate. D-glycero-beta-D-manno-Heptose 1,7-bisphosphate + H2O <=> D-glycero-beta-D-manno-Heptose 1-phosphate + Orthophosphate (R05647, EC 3.1.3.82). Catalysed by D-glycero-D-manno-heptose 1,7-bisphosphate phosphatase: DM992_06465.
4) D-glycero-beta-D-manno-Heptose 1-phosphate => ADP-D-glycero-beta-D-manno-heptose. ATP + D-glycero-beta-D-manno-Heptose 1-phosphate <=> Diphosphate + ADP-D-glycero-beta-D-manno-heptose (R05644, EC 2.7.7.70). Catalysed by D-glycero-beta-D-manno-heptose 1-phosphate adenylyltransferase: rfaE2 (DM992_05310).
5) ADP-D-glycero-beta-D-manno-heptose <=> ADP-L-glycero-beta-D-manno-heptose (R05176, EC 5.1.3.20). Catalysed by ADP-L-glycero-D-manno-heptose 6-epimerase: rfaD (DM992_16345).

Reaction sequence 3:
1) D-Ribulose 5-phosphate => D-Arabinose 5-phosphate. D-Arabinose 5-phosphate <=> D-Ribulose 5-phosphate (R01530, EC 5.3.1.13). Catalysed by arabinose-5-phosphate isomerase: DM992_05955.
2) D-Arabinose 5-phosphate => 3-Deoxy-D-manno-octulosonate 8-phosphate. 3-Deoxy-D-manno-octulosonate 8-phosphate + Orthophosphate <=> Phosphoenolpyruvate + D-Arabinose 5-phosphate + H2O (R03254, EC 2.5.1.55). Catalysed by 2-dehydro-3-deoxyphosphooctonate aldolase (KDO 8-P synthase): DM992_09700.
3) 3-Deoxy-D-manno-octulosonate 8-phosphate => 3-Deoxy-D-manno-octulosonate. 3-Deoxy-D-manno-octulosonate 8-phosphate + H2O <=> 3-Deoxy-D-manno-octulosonate + Orthophosphate (R03350, EC 3.1.3.45). Catalysed by 3-deoxy-D-manno-octulosonate 8-phosphate phosphatase (KDO 8-P phosphatase): DM992_05950.
4) 3-Deoxy-D-manno-octulosonate => CMP-3-deoxy-D-manno-octulosonate. CTP + 3-Deoxy-D-manno-octulosonate <=> Diphosphate + CMP-3-deoxy-D-manno-octulosonate (R03351, EC 2.7.7.38). Catalysed by 3-deoxy-manno-octulosonate cytidylyltransferase (CMP-KDO synthetase): DM992_07230.

Reaction sequence 4:
1) D-Glucose 1-phosphate => dTDP-glucose. dTTP + D-Glucose 1-phosphate <=> Diphosphate + dTDP-glucose (R02328, EC 2.7.7.24). Catalysed by glucose-1-phosphate thymidylyltransferase: rfbA (DM992_00135), rfbA (DM992_17250), rfbA (DM992_37085).
2) dTDP-glucose => dTDP-4-oxo-6-deoxy-D-glucose. dTDP-glucose <=> dTDP-4-oxo-6-deoxy-D-glucose + H2O (R06513, EC 4.2.1.46). Catalysed by dTDP-glucose 4,6-dehydratase: rfbB (DM992_00125), rfbB (DM992_17255), rfbB (DM992_37070).
3) dTDP-4-oxo-6-deoxy-D-glucose <=> dTDP-4-dehydro-beta-L-rhamnose (R06514, EC 5.1.3.13). Catalysed by dTDP-4-dehydrorhamnose 3,5-epimerase: rfbC (DM992_00145), rfbC (DM992_17245), rfbC (DM992_37080).
4) dTDP-4-dehydro-beta-L-rhamnose => dTDP-L-rhamnose. dTDP-L-rhamnose + NADP+ <=> dTDP-4-dehydro-beta-L-rhamnose + NADPH + H+ (R02777, EC 1.1.1.133). Catalysed by dTDP-4-dehydrorhamnose reductase: rfbD (DM992_00130), rfbD (DM992_17240), DM992_34895, rfbD (DM992_37075).

Reaction sequence 5:
1) 1,6-Anhydro-N-acetyl-beta-muramate => N-Acetylmuramic acid 6-phosphate. ATP + 1,6-Anhydro-N-acetyl-beta-muramate + H2O <=> ADP + N-Acetylmuramic acid 6-phosphate (R12755, EC 2.7.1.170). Catalysed by anhydro-N-acetylmuramic acid kinase: DM992_00590.
2) N-Acetylmuramic acid 6-phosphate => N-Acetylmuramate. N-Acetylmuramic acid 6-phosphate + H2O <=> N-Acetylmuramate + Orthophosphate (R11785, EC 3.1.3.105). Catalysed by N-acetyl-D-muramate 6-phosphate phosphatase: gph (DM992_16425).
3) N-Acetylmuramate => N-Acetylmuramic acid alpha-1-phosphate. N-Acetylmuramate + ATP <=> N-Acetylmuramic acid alpha-1-phosphate + ADP (R11024, EC 2.7.1.221). Catalysed by N-acetylmuramate 1-kinase: DM992_06420.
4) N-Acetylmuramic acid alpha-1-phosphate => UDP-N-acetylmuramate. N-Acetylmuramic acid alpha-1-phosphate + UTP <=> UDP-N-acetylmuramate + Diphosphate (R11025, EC 2.7.7.99). Catalysed by N-acetyl-alpha-D-muramate 1-phosphate uridylyltransferase: DM992_06415.

Reaction sequence 6:
1) alpha-D-Glucose => alpha-D-Glucose 6-phosphate. ATP + alpha-D-Glucose <=> ADP + alpha-D-Glucose 6-phosphate (R01786, EC 2.7.1.2). Catalysed by glucokinase: DM992_16840, DM992_28470.
2) alpha-D-Glucose 6-phosphate => D-Glucose 1-phosphate. D-Glucose 1-phosphate <=> alpha-D-Glucose 6-phosphate (R00959, EC 5.4.2.2). Catalysed by phosphomannomutase / phosphoglucomutase: DM992_17145.
3) D-Glucose 1-phosphate => UDP-glucose. UTP + D-Glucose 1-phosphate <=> Diphosphate + UDP-glucose (R00289, EC 2.7.7.9). Catalysed by UTP--glucose-1-phosphate uridylyltransferase: galU (DM992_14295), galU (DM992_30755).

Reaction sequence 7:
1) D-Fructose 6-phosphate <=> D-Mannose 6-phosphate. D-Mannose 6-phosphate <=> D-Fructose 6-phosphate (R00772, EC 5.3.1.8). Catalysed by mannose-1-phosphate guanylyltransferase / mannose-6-phosphate isomerase: DM992_17235, DM992_19250, DM992_29895, DM992_37975.
2) D-Mannose 6-phosphate <=> D-Mannose 1-phosphate (R01818, EC 5.4.2.8). Catalysed by phosphomannomutase / phosphoglucomutase: DM992_17145.
3) D-Mannose 1-phosphate => GDP-mannose. GTP + D-Mannose 1-phosphate <=> Diphosphate + GDP-mannose (R00885, EC 2.7.7.13). Catalysed by mannose-1-phosphate guanylyltransferase / mannose-6-phosphate isomerase: DM992_17235, DM992_19250, DM992_29895, DM992_37975.

Reaction sequence 8:
1) GDP-mannose => GDP-4-dehydro-6-deoxy-D-mannose. GDP-mannose <=> GDP-4-dehydro-6-deoxy-D-mannose + H2O (R00888, EC 4.2.1.47). Catalysed by GDPmannose 4,6-dehydratase: gmd (DM992_17210), gmd (DM992_30725).
2) GDP-4-dehydro-6-deoxy-D-mannose => GDP-6-deoxy-D-talose. GDP-6-deoxy-D-talose + NAD+ <=> GDP-4-dehydro-6-deoxy-D-mannose + NADH + H+ (R03396, EC 1.1.1.135). Catalysed by GDP-6-deoxy-D-talose 4-dehydrogenase: DM992_17205, DM992_30720. Alternatively: GDP-6-deoxy-D-talose + NADP+ <=> GDP-4-dehydro-6-deoxy-D-mannose + NADPH + H+ (R03398, EC 1.1.1.135). Catalysed by GDP-6-deoxy-D-talose 4-dehydrogenase: DM992_17205, DM992_30720.

Reaction sequence 9 (genes listed for only part of it):
1) Sedoheptulose 7-phosphate <=> D-glycero-alpha-D-manno-Heptose 7-phosphate (R09769, EC 5.3.1.28). Catalysed by D-sedoheptulose 7-phosphate isomerase: DM992_02830.
2) D-glycero-alpha-D-manno-Heptose 7-phosphate => D-glycero-alpha-D-manno-Heptose 1,7-bisphosphate. Reaction R09770. No gene is listed for this step.
3) D-glycero-alpha-D-manno-Heptose 1,7-bisphosphate => D-glycero-alpha-D-manno-Heptose 1-phosphate. D-glycero-alpha-D-manno-Heptose 1,7-bisphosphate + H2O <=> D-glycero-alpha-D-manno-Heptose 1-phosphate + Orthophosphate (R09771, EC 3.1.3.83). Catalysed by D-glycero-D-manno-heptose 1,7-bisphosphate phosphatase: DM992_06465.
4) D-glycero-alpha-D-manno-Heptose 1-phosphate => GDP-D-glycero-alpha-D-manno-heptose. Reaction R09772. No gene is listed for this step.

Reaction sequence 10 (genes listed for only part of it):
1) UDP-glucose => UDP-glucuronate. UDP-glucose + H2O + 2 NAD+ <=> UDP-glucuronate + 2 NADH + 2 H+ (R00286, EC 1.1.1.22). Catalysed by UDPglucose 6-dehydrogenase: DM992_16355, DM992_29905.
2) UDP-glucuronate => UDP-D-xylose. UDP-glucuronate <=> UDP-D-xylose + CO2 (R01384, EC 4.1.1.35). Catalysed by UDP-glucuronate decarboxylase: DM992_33330.
3) UDP-D-xylose <=> UDP-L-arabinose. Reaction R01473. No gene is listed for this step.

Further reactions:
  CDP-4-dehydro-6-deoxy-D-glucose => CDP-4-dehydro-3,6-dideoxy-D-glucose. CDP-4-dehydro-3,6-dideoxy-D-glucose + NAD+ + H2O <=> CDP-4-dehydro-6-deoxy-D-glucose + NADH + H+ (R03391, EC 1.17.1.1). Catalysed by CDP-4-dehydro-6-deoxyglucose reductase, E3: DM992_07650.
  CDP-4-dehydro-6-deoxy-D-glucose => CDP-4-dehydro-3,6-dideoxy-D-glucose. CDP-4-dehydro-3,6-dideoxy-D-glucose + NADP+ + H2O <=> CDP-4-dehydro-6-deoxy-D-glucose + NADPH + H+ (R03392, EC 1.17.1.1). Catalysed by CDP-4-dehydro-6-deoxyglucose reductase, E3: DM992_07650.
  dTDP-4-oxo-6-deoxy-D-glucose => dTDP-4-amino-4,6-dideoxy-D-galactose. dTDP-4-amino-4,6-dideoxy-D-galactose + 2-Oxoglutarate <=> dTDP-4-oxo-6-deoxy-D-glucose + L-Glutamate (R04438, EC 2.6.1.59). Catalysed by dTDP-4-amino-4,6-dideoxygalactose transaminase: DM992_03130.
  UDP-N-acetyl-alpha-D-glucosamine <=> UDP-N-acetyl-D-mannosamine (R00420, EC 5.1.3.14). Catalysed by UDP-N-acetylglucosamine 2-epimerase (non-hydrolysing): DM992_14860.
  UDP-glucose <=> UDP-alpha-D-galactose (R00291, EC 5.1.3.2). Catalysed by UDP-glucose 4-epimerase: galE (DM992_17170).
  alpha-D-Glucose 6-phosphate <=> D-Fructose 6-phosphate (R13199, EC 5.3.1.9). Catalysed by glucose-6-phosphate isomerase: DM992_10940.
  N-Acetyl-D-glucosamine => N-Acetyl-alpha-D-glucosamine 1-phosphate. N-Acetyl-D-glucosamine + ATP <=> N-Acetyl-alpha-D-glucosamine 1-phosphate + ADP (R08968, EC 2.7.1.162, 2.7.1.-). Catalysed by N-acetylmuramate 1-kinase: DM992_06420.
  D-Fructose => D-Fructose 6-phosphate. ATP + D-Fructose <=> ADP + D-Fructose 6-phosphate (R00760, EC 2.7.1.4). Catalysed by fructokinase: DM992_04980, DM992_06985, DM992_13495.

Name of this pathway: Biosynthesis of nucleotide sugars - Burkholderia sp. JP2-270
KEGG pathway burk01250
Class: Pathway map

Modules complete in this genome:
  CMP-KDO biosynthesis, ribulose-5P => CMP-KDO (M00063)
  ADP-LDmanHep biosynthesis, sedoheptulose-7P => ADP-LDmanHep (M00064)
  UDP-Glc biosynthesis, Glc => UDP-Glc (M00549)
  dTDP-L-Rha biosynthesis, Glc-1P => dTDP-L-Rha (M00793)
  UDP-GlcNAc biosynthesis, prokaryotes, Fru-6P => UDP-GlcNAc (M00909)
  UDP-MurNAc biosynthesis, Fru-6P => UDP-MurNAc (M00995)
  UDP-MurNAc biosynthesis, anhMurNAc => UDP-MurNAc (M00996)
  GDP-Man biosynthesis, Fru-6P => GDP-Man (M01000)
  GDP-6-deoxy-Tal biosynthesis, GDP-Man => GDP-6-deoxy-Tal (M01019)
